One subsystem of AGORA2 Bacillus atrophaeus C89, a genome-scale metabolic model of Bacillus atrophaeus C89, version 2.01: 24 reactions and 48 genes.

reaction | equation | compartment | EC | gene rule | PMID
2,5-dioxopentanoate:NADP+ 5-oxidoreductase | 2,5-Dioxopentanoate + H2O + NADP+ <-> 2-Oxoglutarate + 2 H+ + NADPH | cytosol | 1.2.1.3, 1.2.1.26 | UY9_RS14355 | -
arabinose-5-phosphate isomerase | D-ribulose 5-phosphate(2-) <-> D-Arabinose 5-phosphate | cytosol | 5.3.1.13 | UY9_RS04255 | -
L-arabinitol:NADP oxidoreductase | L-arabinitol + NADP+ <-> L-arabinose + H+ + NADPH | cytosol | 1.1.1.21 | UY9_RS00945 or UY9_RS09610 | -
L-arabinose isomerase | L-arabinose <-> L-Ribulose | cytosol | 5.3.1.4 | (WP_003325151.1 or UY9_RS01090) or (WP_003328226.1 or UY9_RS08500 or WP_003326683.1 or UY9_RS15970) | -
altronate hydrolase | D-Altronate -> 2-Dehydro-3-deoxy-D-gluconate + H2O | cytosol | 4.2.1.7 | UY9_RS11980 or WP_003327480.1 | -
2-dehydro-3-deoxygluconokinase | 2-Dehydro-3-deoxy-D-gluconate + ATP -> 2-Dehydro-3-deoxy-D-gluconate 6-phosphate + ADP + H+ | cytosol | 2.7.1.178, 2.7.1.45 | UY9_RS04265 or UY9_RS12305 | -
2-deoxy-D-gluconate 3-dehydrogenase | 2-Dehydro-3-deoxy-D-gluconate + NAD+ <-> 2,5-Diketo-3-deoxy-D-gluconate + H+ + NADH | cytosol | - | UY9_RS04250 or WP_003325669.1 | -
2-deoxy-D-gluconate 3-dehydrogenase | 2-Deoxy-D-gluconate + NAD+ <-> 3-Dehydro-2-deoxy-D-gluconate + H+ + NADH | cytosol | - | WP_003325669.1 or UY9_RS04250 | -
D ribose aldose ketose isomerase | D-ribose <-> D-ribulose | cytosol | - | UY9_RS03995 | -
GDP-L-gulose-epimerase | GDP-L-gulose <-> GDP-L-galactose | cytosol | - | UY9_RS00060 | -
GDP-L-galactose phosphorylase | phosphate + GDP-L-galactose <-> D-galactopyranose 1-phosphate + GDP + H+ | cytosol | - | WP_003325631.1 | -
L-Galactono-1,4-lactone:oxygen 3-oxidoreductase | L-Galactono-1,4-lactone + O2 <-> L-ascorbate + Hydrogen peroxide + H+ | cytosol | - | WP_003327732.1 | -
D-Galactono-1,4-lactone hydroxyacylhydrolase | gamma-D-Galactonolactone + H2O <-> D-Galactonate + H+ | cytosol | - | pth | -
ATP:D-galacturonate 1-phosphotransferase | ATP + D-Galacturonate <-> ADP + D-Galacturonate 1-phosphate | cytosol | - | udk | -
glucuronate isomerase (D-glucuronate) | D-glucuronate <-> D-Fructuronate | cytosol | 5.3.1.12 | (WP_003327484.1 or UY9_RS12000) or WP_003326781.1 | -
glucuronate isomerase (D-galacturonate) | D-Galacturonate <-> D-Tagaturonate | cytosol | 5.3.1.12 | (WP_003327484.1 or UY9_RS12000) or WP_003326781.1 | -
tagaturonate reductase | D-Altronate + NAD+ <-> H+ + NADH + D-Tagaturonate | cytosol | 1.1.1.58 | WP_003327481.1 or UY9_RS11985 | -
L-ribulose-5-phosphate 3-epimerase | L-Ribulose 5-phosphate <-> L-Xylulose 5-phosphate | cytosol | 5.1.3.22, 5.-.-.- | 334727.3.1766_38.peg or 334727.3.4149_38.peg | -
L-ribulose-phosphate 4-epimerase | L-Ribulose 5-phosphate <-> D-xylulose 5-phosphate(2-) | cytosol | 5.1.3.4 | WP_003325155.1 or UY9_RS01100 | -
Rhamnulokinase | ATP + L-xylulose <-> ADP + H+ + L-Xylulose 1-phosphate | cytosol | 2.7.1.5 | WP_004429941.1 or UY9_RS10775 | -
UDP-N-acetyl-D-glucosaminuronate 4-epimerase | UDP-N-acetyl-D-glucosaminouronate <-> UDP-N-acetyl-D-galactosaminuronic acid | cytosol | - | UY9_RS00060 | -
UDPglucoseNAD+ oxidoreductase | H2O + 2 NAD+ + UDPglucose <-> 3 H+ + 2 NADH + UDP-D-glucuronate | cytosol | 1.1.1.22 | WP_003326876.1 or WP_003326627.1 or UY9_RS08250 or WP_013390668.1 or UY9_RS08595 or UY9_RS20455 or UY9_RS20445 or UY9_RS09345 or UY9_RS20450 | -
UDPglucuronate 4-epimerase | UDP-D-glucuronate <-> UDPgalacturonate | cytosol | - | UY9_RS02950 or WP_003326273.1 or WP_003325516.1 | -
xylose isomerase | aldehydo-D-xylose <-> D-xylulose | cytosol | 5.3.1.5 | WP_003328038.1 or (UY9_RS10675 or AAHT65_RS01490) | -

Subsystem: Pentose and glucuronate interconversions